AGORA2 Aggregatibacter aphrophilus NJ8700: Starch and sucrose metabolism
Organism: Aggregatibacter aphrophilus NJ8700
14 reactions and 11 genes.

1. Amylomaltase (maltotriose) (AMALT1), EC 2.4.1.25
   Maltose + maltotriose -> D-glucose + Maltotetraose  (cytosol)
   Genes: g.2675.peg.2054 or g.2675.peg.1881 or g.2675.peg.1790

2. Amylomaltase (maltotetraose) (AMALT2), EC 2.4.1.25
   Maltose + Maltotetraose -> D-glucose + maltopentaose  (cytosol)
   Genes: g.2675.peg.2054 or g.2675.peg.1790 or g.2675.peg.1881

3. Amylomaltase (maltopentaose) (AMALT3), EC 2.4.1.25
   Maltose + maltopentaose -> D-glucose + Maltohexaose  (cytosol)
   Genes: g.2675.peg.1790 or g.2675.peg.1881 or g.2675.peg.2054

4. Amylomaltase (maltohexaose) (AMALT4), EC 2.4.1.25
   Maltose + Maltohexaose -> D-glucose + maltoheptaose  (cytosol)
   Genes: g.2675.peg.2054 or g.2675.peg.1881 or g.2675.peg.1790

5. Maltodextrin phosphorylase (maltoheptaose) (MLTP3), EC 2.4.1.1
   maltoheptaose + phosphate <-> D-Glucose 1-phosphate + Maltohexaose  (cytosol)
   Genes: g.2675.peg.2049

6. 3 phospho D glyceroyl phosphate alpha D glucose 1 phosphate 6 phosphotransferase (G16BPS)
   3-Phospho-D-glyceroyl phosphate + D-Glucose 1-phosphate <-> 3-Phospho-D-glycerate + Alpha-D-Glucose 1,6-bisphosphate  (cytosol)
   Genes: g.2675.peg.299

7. Maltodextrin phosphorylase (maltopentaose) (MLTP1), EC 2.4.1.1
   maltopentaose + phosphate <-> D-Glucose 1-phosphate + Maltotetraose  (cytosol)
   Genes: g.2675.peg.2049

8. Maltodextrin phosphorylase (maltohexaose) (MLTP2), EC 2.4.1.1
   Maltohexaose + phosphate <-> D-Glucose 1-phosphate + maltopentaose  (cytosol)
   Genes: g.2675.peg.2049

9. beta-fructofuranosidase (FFSD), EC 3.2.1.26
   H2O + Sucrose 6-phosphate -> D-Fructose + D-Glucose 6-phosphate  (cytosol)
   Genes: g.2675.peg.2069

10. glycogen synthase (ADPGlc) (GLCS1), EC 2.4.1.21
   ADP alpha-D-glucoside(2-) -> ADP + Glycogen + H+  (cytosol)
   Genes: g.2675.peg.1162

11. glycogen phosphorylase (GLCP)
   Glycogen + phosphate -> D-Glucose 1-phosphate  (cytosol)
   Genes: g.2675.peg.2049 or (g.2675.peg.1471 or g.2675.peg.1761)

12. maltose-6-phosphate hydrolase (MALT6PH), EC 3.2.1.122
   H2O + Maltose 6-phosphate -> D-Glucose 6-phosphate + D-glucose  (cytosol)

13. maltose O-acetyltransferase (MALTATr), EC 2.3.1.79
   Acetyl-CoA + Maltose <-> Acetyl-maltose + CoA  (cytosol)
   Genes: g.2675.peg.1164

14. trehalose-6-phosphate hydrolase (TRE6PH), EC 3.2.1.93
   H2O + alpha,alpha-Trehalose 6-phosphate -> D-Glucose 6-phosphate + D-glucose  (cytosol)
   Genes: g.2675.peg.2091

Genes: g.2675.peg.2054, g.2675.peg.1881, g.2675.peg.1790, g.2675.peg.2069, g.2675.peg.299, g.2675.peg.2049, g.2675.peg.1471, g.2675.peg.1761, g.2675.peg.1162, g.2675.peg.1164, g.2675.peg.2091